Butanoate metabolism (indirect) in Caenorhabditis elegans
Subsystem of Caenorhabditis_elegans_metabolic_network_model_iCEL1273 (ImNotaGit/MTA), a genome-scale metabolic model of Caenorhabditis elegans. It holds 3 reactions and 3 genes.

1. alphaKG reductase (RC08198)
   (S)-2-Hydroxyglutarate + Nicotinamide adenine dinucleotide <-> 2-Oxoglutarate + Nicotinamide adenine dinucleotide - reduced + H+  (cytosol)
   Genes: phdh-1

2. (S)-3-Hydroxybutanoate:2-oxoglutarate oxidoreductase (RM03225)
   (S)-3-Hydroxybutanoate + 2-Oxoglutarate <-> Acetoacetate + (S)-2-Hydroxyglutarate  (mitochondria)
   Genes: hphd-1

3. (S) 3-hydroxybutyryl-CoA hydrolase (RCC0134)
   (S)-3-Hydroxybutanoyl-CoA + H2O -> (S)-3-Hydroxybutanoate + Coenzyme A + H+  (cytosol)
   Genes: hach-1